One subsystem of Gut microbiome atlas model msp_0274, a genome-scale metabolic model of Sellimonas intestinalis == Drancourtella massiliensis (metagenomic species pangenome msp_0274): 7 reactions.
The model file names no subsystems; reactions are grouped by the subsystem or pathway that their identifiers have in BiGG, VMH, KEGG or MetaCyc, so a group may be only a fragment of its pathway.

1. Selenomethionine methanethiol-lyase (deaminating), EC 4.4.1.11
   H2O + Selenomethionine <=> NH3 + 2-Oxobutyrate + Methaneselenol  (cytosol)

2. O-Succinyl-L-homoserine succinate-lyase (adding cysteine), EC 2.5.1.48
   Selenocysteine + O-Succinylhomoserine <=> Succinate + H+ + Selenocystathionine  (cytosol)

3. Selenocystathionine L-homocysteine-lyase (deaminating), EC 4.4.1.8
   H2O + Selenocystathionine => NH3 + Pyruvate + Selenohomocysteine  (cytosol)

4. O-Phosphorylhomoserine succinate-lyase (adding cysteine), EC 2.5.1.48
   Selenocysteine + O-Phosphorylhomoserine <=> Phosphate + H+ + Selenocystathionine  (cytosol)

5. Hydrogen selenide:NADP+ oxidoreductase, EC 1.8.1.-
   3 NADPH + 3 H+ + Selenite => 3 H2O + 3 NADP + Selenide  (cytosol)

6. ATP:selenide, water phosphotransferase, EC 2.7.9.3
   H2O + ATP + Selenide <=> Phosphate + AMP + 2 H+ + Selenophosphate  (cytosol)

7. selenocysteine synthase, EC 2.9.1.1
   2 H+ + Selenophosphate + L-Seryl-tRNA(Sec) <=> Phosphate + L-Selenocysteinyl-tRNA(Sec)  (cytosol)

Subsystem: Selenocompound metabolism